Butanoate metabolism in an organism or community that the file does not name
Subsystem of SRR9220620.asm1 (Gibbons-Lab/2021_microbiome_course_data), a genome-scale metabolic model of an organism or community that the file does not name. It holds 15 reactions and 21 genes.
The model file names no subsystems; reactions are grouped by the subsystem or pathway that their identifiers have in BiGG, VMH, KEGG or MetaCyc, so a group may be only a fragment of its pathway.

1. Alcohol dehydrogenase (butanol) NADP depnedent, EC 1.1.1.-, 1.1.1.1, 1.1.1.188, 1.1.1.2, 1.1.1.21
   Butanol + NADP+ => Butanal + H+ + NADPH  (cytosol)
   Genes: k141_42_67

2. Butanol synthase, EC 1.1.1.-
   Butanal + H+ + NADH <=> 1-Butanol + NAD+  (cytosol)
   Genes: k141_107_71 or k141_115_30 or k141_123_129 or k141_42_67 or k141_57_41

3. Butanol synthase (NADPH), EC 1.1.1.-, 1.1.1.1, 1.1.1.188, 1.1.1.2, 1.1.1.21
   Butanal + H+ + NADPH => 1-Butanol + NADP+  (cytosol)
   Genes: k141_17_5 or k141_42_67

4. 3-HYDROXYBUTYRATE-DEHYDROGENASE-RXN, EC 1.1.1.30
   (R)-3-Hydroxybutanoate + NAD+ <=> Acetoacetate + H+ + NADH  (cytosol)
   Genes: k141_108_292

5. BNOCA
   Butanoyl-CoA + H+ + NADPH => Butanal + CoA + NADP+  (cytosol)
   Genes: k141_42_67

6. Butyryl-coA reductase (NADH), EC 1.2.1.10, 1.2.1.57, 1.2.1.87
   Butanoyl-CoA + H+ + NADH => Butanal + CoA + NAD+  (cytosol)
   Genes: k141_42_67

7. R R  butanediol dehydrogenase, EC 1.1.1.4
   R R 2 3 Butanediol + NAD+ <=> R Acetoin + H+ + NADH  (cytosol)
   Genes: k141_133_57 or k141_146_13 or k141_150_18 or k141_52_121

8. Acetoin dehydrogenase, EC 1.1.1.303
   R Acetoin + NAD+ => Diacetyl + H+ + NADH  (cytosol)
   Genes: k141_108_292 or k141_57_41

9. ACTD_1
   Diacetyl + NADH + H+ => R Acetoin + NAD+  (cytosol)
   Genes: k141_132_106

10. Acetoin dehydrogenase
   R Acetoin + NADP+ => Diacetyl + H+ + NADPH  (cytosol)
   Genes: k141_108_292 or k141_57_41

11. SAOR
   Diacetyl + NADH + H+ => S-acetoin + NAD+  (cytosol)
   Genes: k141_132_106

12. AAAN
   Acetaldehyde + Acetyl-CoA + H+ + NADH <=> S-acetoin + CoA + NAD+  (cytosol)
   Genes: k141_157_82

13. 3-Hydroxybutanoyl-CoA:NADP+ oxidoreductase, EC 1.1.1.157, 1.1.1.35
   Acetoacetyl-CoA + H+ + NADPH <=> (S)-3-Hydroxybutanoyl-CoA + NADP+  (cytosol)
   Genes: k141_132_7

14. HCO3 equilibration reaction, EC 4.2.1.1
   CO2 + H2O <=> H+ + Bicarbonate  (cytosol)
   Genes: k141_114_106 or k141_158_18 or k141_42_34 (can also be spontaneous)

15. HMGL_2
   Hydroxymethylglutaryl CoA => Acetoacetate + Acetyl-CoA  (cytosol)
   Genes: k141_103_80 or k141_108_86 or k141_132_8 or k141_132_9